# Two-component system - Listeria monocytogenes SLCC7179 (serotype 3a)
KEGG pathway lmos02020
Organism: Listeria monocytogenes SLCC7179 (serotype 3a) (Prokaryotes > Bacteria > Bacilli > Listeria)
Derived from the reference map by orthology, which does not show that the pathway is active here.
Class: Environmental Information Processing > Signal transduction

Two-component signal transduction systems enable bacteria to sense, respond, and adapt to changes in their environment or in their intracellular state. Each two-component system consists of a sensor protein-histidine kinase (HK) and a response regulator (RR). In the prototypical two-component pathway, the sensor HK phosphorylates its own conserved His residue in response to a signal(s) in the environment. Subsequently, the phosphoryl group of HK is transferred onto a specific Asp residue on the RR. The activated RR can then effect changes in cellular physiology, often by regulating gene expression. Two-component pathways thus often enable cells to sense and respond to stimuli by inducing changes in transcription.

[Interactions and regulation (reference wiring, genes placed by orthology)]
  Orthophosphate is linked to phoR (relation type not given).
  phoR activates phoP by phosphorylation.
  Potassium cation activates kdpD.
  kdpD activates kdpE by phosphorylation.
  kdpE induces expression of kdpA, kdpB and kdpC.
  Bacitracin/Ramoplanin A2/Vancomycin is linked to LMOSLCC7179_1002 [liaS] (relation type not given).
  LMOSLCC7179_1002 [liaS] activates LMOSLCC7179_1003 [liaR] by phosphorylation.
  LMOSLCC7179_1003 [liaR] induces expression of LMOSLCC7179_1002 [liaS] and LMOSLCC7179_1003 [liaR].
  Oxygen is linked to resE (relation type not given).
  resE activates resD by phosphorylation.
  resD induces expression of ctaA.
  LMOSLCC7179_0281 [vicK] activates LMOSLCC7179_0280 [vicR] by phosphorylation.
  virS activates virR by phosphorylation.
  virR induces expression of LMOSLCC7179_1719 [bceA]/LMOSLCC7179_2090 [bceA] and LMOSLCC7179_1718 [bceB]/LMOSLCC7179_2091 [bceB].
  The complex of cheA + LMOSLCC7179_0703 [mcp] activates cheY and cheV by phosphorylation.
  cheR activates LMOSLCC7179_0703 [mcp] by methylation.
  LMOSLCC7179_1042 [vanSB] activates LMOSLCC7179_1041 [vanRB] by phosphorylation.
  LMOSLCC7179_1041 [vanRB] induces expression of LMOSLCC7179_1828 [vanY].
  lisK activates lisR by phosphorylation.
  agrC activates agrA by phosphorylation.
  LMOSLCC7179_1983 [yesM] activates LMOSLCC7179_1982 [yesN] by phosphorylation.

[Genes]
  phoR (LMOSLCC7179_2411): two-component sensor histidine kinase [K07636; EC 2.7.13.3]
  phoP (LMOSLCC7179_2412): two-component response regulator [K07658]
  pstF (LMOSLCC7179_2410): phosphate ABC transporter, phosphate-binding protein [K02040]
  htrA (LMOSLCC7179_0285): serine protease [K04771; EC 3.4.21.107]
  flaA (LMOSLCC7179_0670): flagellin protein [K02406]
  motA (LMOSLCC7179_0665): chemotaxis protein [K02556]
  kdpD (LMOSLCC7179_2649): K+ channel sensor histidine kinase [K07646; EC 2.7.13.3]
  kdpE (LMOSLCC7179_2648): DNA-binding response regulator [K07667]
  kdpA (LMOSLCC7179_2652): K+-transporting ATPase, A subunit [K01546]
  kdpB (LMOSLCC7179_2651): K+-transporting ATPase, B subunit [K01547; EC 7.2.2.6]
  kdpC (LMOSLCC7179_2650): K+-transporting ATPase, C subunit [K01548]
  resE (LMOSLCC7179_1919): two-component sensor histidine kinase [K07651; EC 2.7.13.3]
  resD (LMOSLCC7179_1920): DNA-binding response regulator [K07775]
  ctaA (LMOSLCC7179_2029): cytochrome aa3 assembly protein [K02259; EC 1.17.99.9]
  LMOSLCC7179_0281: sensory box histidine kinase [K07652; EC 2.7.13.3]
  LMOSLCC7179_0280: DNA-binding response regulator [K07668]
  dnaA (LMOSLCC7179_0001): chromosomal replication initiator protein [K02313]
  LMOSLCC7179_1719: ABC transporter, ATP-binding protein [K11631]
  LMOSLCC7179_2090: ABC transporter, ATP-binding protein [K11631]
  LMOSLCC7179_1718: ABC transporter, permease protein [K11632]
  LMOSLCC7179_2091: ABC transporter, permease protein [K11632]
  virS (LMOSLCC7179_1713): sensor histidine kinase [K19081; EC 2.7.13.3]
  virR (LMOSLCC7179_1717): DNA-binding response regulator [K19082]
  dltA (LMOSLCC7179_0954): D-alanine-activating enzyme/D-alanine-D-alanyl carrier protein ligase [K03367; EC 6.1.1.13]
  dltB (LMOSLCC7179_0953): D-alanine esterification of lipoteichoic acid and wall teichoic acid [K03739]
  dltC (LMOSLCC7179_0952): D-alanyl carrier protein [K14188; EC 6.1.1.13]
  dltD (LMOSLCC7179_0951): D-alanine esterification of lipoteichoic acid and wall teichoic acid [K03740]
  mprF (LMOSLCC7179_1669): lysylphosphatidylglycerol synthetase [K14205; EC 2.3.2.3]
  LMOSLCC7179_1042: signal transduction histidine kinase, core [K18345; EC 2.7.13.3]
  LMOSLCC7179_1041: signal transduction response regulator, receiver region [K18344]
  LMOSLCC7179_1828: D-alanyl-D-alanine carboxypeptidase [K07260; EC 3.4.17.14]
  lisK (LMOSLCC7179_1350): two-component sensor histidine kinase [K18940; EC 2.7.13.3]
  lisR (LMOSLCC7179_1349): two component response regulator [K18941]
  agrB (LMOSLCC7179_0054): accessory gene regulator protein B [K07813]
  agrC (LMOSLCC7179_0056): accessory gene regulator protein C [K07706; EC 2.7.13.3]
  agrA (LMOSLCC7179_0057): accessory gene regulator protein A [K07707]
  LMOSLCC7179_2149: major facilitator family transporter [K08177]
  hpt (LMOSLCC7179_0814): hexose phosphate transport protein [K07784]
  degU (LMOSLCC7179_2427): DNA-binding response regulator [K07692]
  LMOSLCC7179_1002: putative two-component histidine kinase [K11617; EC 2.7.13.3]
  LMOSLCC7179_1003: DNA-binding response regulator, LuxR family [K11618]
  LMOSLCC7179_1001: hypothetical protein [K11622]
  glnA (LMOSLCC7179_1269): glutamine synthetase, type I [K01915; EC 6.3.1.2]
  LMOSLCC7179_1386: acetyl-CoA acetyltransferase [K00626; EC 2.3.1.9]
  sigL (LMOSLCC7179_2372): RNA polymerase sigma-54 factor [K03092]
  cheR (LMOSLCC7179_0663): chemotaxis protein methyltransferase [K00575; EC 2.1.1.80]
  LMOSLCC7179_0703: putative methyl-accepting chemotaxis protein [K03406]
  cheA (LMOSLCC7179_0672): chemotaxis protein [K03407; EC 2.7.13.3]
  cheY (LMOSLCC7179_0671): chemotaxis response regulator [K03413]
  cheV (LMOSLCC7179_0669): chemotaxis protein [K03415]
  LMOSLCC7179_1983: two-component sensor histidine kinase [K07718; EC 2.7.13.3]
  LMOSLCC7179_1982: two-component sensor response regulator [K07720]
  cydA (LMOSLCC7179_2690): cytochrome d ubiquinol oxidase, subunit I [K00425; EC 7.1.1.7]
  cydB (LMOSLCC7179_2689): cytochrome d ubiquinol oxidase, subunit II [K00426; EC 7.1.1.7]
  LMOSLCC7179_0918: low molecular weight phosphotyrosine protein phosphatase [K25307; EC 3.1.3.48]
  mnaA (LMOSLCC7179_2449): UDP-N-acetylglucosamine 2-epimerase [K01791; EC 5.1.3.14]
